De Novo Triacylglycerol Biosynthesis TG(24:1(15Z)/22:5(7Z,10Z,13Z,16Z,19Z)/18:3(6Z,9Z,12Z)) (SMP0024104, PW024979)

Organism: Homo sapiens
Category: Metabolic

Description:
A triglyceride (TG, triacylglycerol, TAG, or triacylglyceride) is an ester derived from glycerol and three fatty acids. Triglycerides are the main constituents of body fat in humans and other animals, as well as vegetable fat. They are also present in the blood to enable the bidirectional transference of adipose fat and blood glucose from the liver, and are a major component of human skin oils. (Wikipedia) De novo biosynthesis of triglycerides is also known as the phosphatidic acid pathway, and it is mainly associated with the liver and adipose tissue. All membrane-localized enzymes are coloured dark green in the image. First, dihydroxyacetone phosphate (or glycerone phosphate) from glycolysis is used by the cytosolic enzyme glycerol-3-phosphate dehydrogenase [NAD(+)] to synthesize sn-glycerol 3-phosphate. Second, the mitochondrial outer membrane enzyme glycerol-3-phosphate acyltransferase esterifies an acyl-group to the sn-1 position of sn-glycerol 3-phosphate to form 1-acyl-sn-glycerol 3-phosphate (lysophosphatidic acid or LPA). The next three steps are localized to the endoplasmic reticulum membrane. The enzyme 1-acyl-sn-glycerol-3-phosphate acyltransferase converts LPA into phosphatidic acid (1,2-diacyl-sn-glycerol 3-phosphate) by esterifying an acyl-group to the sn-2 position of the glycerol backbone. Next, magnesium-dependent phosphatidate phosphatase catalyzes the conversion of phosphatidic acid into diacylglycerol. Last, the enzyme diacylglycerol O-acyltransferase synthesizes triacylglycerol from diacylglycerol and a fatty acyl-CoA.

Reactions and transport:
1. NADH + Dihydroxyacetone phosphate + Hydrogen Ion => NAD + Glycerol 3-phosphate; catalyst: Glycerol-3-phosphate dehydrogenase [NAD(+)], cytoplasmic (GPD1)
2. Nervonoyl-CoA + Glycerol 3-phosphate => Coenzyme A + LPA(24:1(15Z)/0:0); catalyst: Glycerol-3-phosphate acyltransferase 1, mitochondrial (GPAM)
3. Clupanodonoyl-CoA + LPA(24:1(15Z)/0:0) => Coenzyme A + PA(24:1(15Z)/22:5(7Z,10Z,13Z,16Z,19Z)); catalyst: 1-acyl-sn-glycerol-3-phosphate acyltransferase alpha (AGPAT1)
4. Water + PA(24:1(15Z)/22:5(7Z,10Z,13Z,16Z,19Z)) => DG(24:1(15Z)/22:5(7Z,10Z,13Z,16Z,19Z)/0:0) + Phosphate; catalyst: Phosphatidate phosphatase LPIN1 (LPIN1)
5. DG(24:1(15Z)/22:5(7Z,10Z,13Z,16Z,19Z)/0:0) + gamma-Linolenoyl-CoA => Coenzyme A + TG(24:1(15Z)/22:5(7Z,10Z,13Z,16Z,19Z)/18:3(6Z,9Z,12Z)); catalyst: Diacylglycerol O-acyltransferase 1 (DGAT1)

Linked pathways:
Glycolysis via Dihydroxyacetone phosphate

Proteins:
Glycerol-3-phosphate acyltransferase 1, mitochondrial (GPAM, Q9HCL2); Glycerol-3-phosphate dehydrogenase [NAD(+)], cytoplasmic (GPD1, P21695); 1-acyl-sn-glycerol-3-phosphate acyltransferase alpha (AGPAT1, Q99943); Diacylglycerol O-acyltransferase 1 (DGAT1, O75907); Phosphatidate phosphatase LPIN1 (LPIN1, Q14693)

Metabolites:
Clupanodonoyl-CoA; Coenzyme A; DG(24:1(15Z)/22:5(7Z,10Z,13Z,16Z,19Z)/0:0); Dihydroxyacetone phosphate; Glycerol 3-phosphate; Hydrogen Ion; LPA(24:1(15Z)/0:0); NAD; NADH; Nervonoyl-CoA; PA(24:1(15Z)/22:5(7Z,10Z,13Z,16Z,19Z)); Phosphate; TG(24:1(15Z)/22:5(7Z,10Z,13Z,16Z,19Z)/18:3(6Z,9Z,12Z)); Water; gamma-Linolenoyl-CoA

References:
PMID 18238778, PMID 21873652, PMID 16214399, PMID 8944226, PMID 24549054, PMID 7772607, PMID 14702039, PMID 17974005